Lactobacillus koreensis JCM 16448 (Tjmoutinho/Lactobacillus): Alanine, aspartate and glutamate metabolism
Organism: Levilactobacillus koreensis JCM 16448
9 reactions and 9 genes.
The model file names no subsystems; reactions are grouped by the subsystem or pathway that their identifiers have in BiGG, VMH, KEGG or MetaCyc, so a group may be only a fragment of its pathway.

1. Succinate-semialdehyde:NADP+ oxidoreductase (rxn00509_c), EC 1.2.1.16, 1.2.1.79
   H2O + NADP + 4-Oxobutanoate → NADPH + Succinate + 2 H+  (cytosol)
   Genes: 1423819_._3_._peg_._2220

2. N-Acetyl-L-aspartate amidohydrolase (rxn00345_c), EC 3.5.1.15
   H2O + N-Acetyl-L-aspartate ⇌ Acetate + L-Aspartate  (cytosol)
   Genes: 1423819_._3_._peg_._504

3. L-aspartate:L-glutamine amido-ligase (AMP-forming) (rxn00416_c), EC 6.3.5.4
   H2O + ATP + L-Aspartate + L-Glutamine → PPi + AMP + L-Glutamate + 2 H+ + L-Asparagine  (cytosol)
   Genes: 1423819_._3_._peg_._210

4. L-Glutamate:ammonia ligase (ADP-forming) (rxn00187_c), EC 6.3.1.2
   ATP + NH3 + L-Glutamate → ADP + Phosphate + L-Glutamine + H+  (cytosol)
   Genes: 1423819_._3_._peg_._75

5. L-Aspartate:2-oxoglutarate aminotransferase (rxn00260_c), EC 2.6.1.1
   2-Oxoglutarate + L-Aspartate ⇌ L-Glutamate + Oxaloacetate  (cytosol)
   Genes: 1423819_._3_._peg_._1105 or 1423819_._3_._peg_._1195

6. L-Asparagine amidohydrolase (rxn00342_c), EC 3.5.1.1, 3.5.1.38
   H2O + L-Asparagine → NH3 + L-Aspartate  (cytosol)
   Genes: 1423819_._3_._peg_._1291

7. L-Aspartate:ammonia ligase (AMP-forming) (rxn00340_c), EC 6.3.1.1, 6.3.5.4
   ATP + NH3 + L-Aspartate → PPi + AMP + 2 H+ + L-Asparagine  (cytosol)
   Genes: 1423819_._3_._peg_._1982

8. Succinate-semialdehyde:NAD+ oxidoreductase (rxn00508_c), EC 1.2.1.16, 1.2.1.24
   H2O + NAD + 4-Oxobutanoate → NADH + Succinate + 2 H+  (cytosol)
   Genes: 1423819_._3_._peg_._2220

9. Carbon-dioxide:ammonia ligase (ADP-forming,carbamate-phosphorylating) (rxn00113_c), EC 6.3.4.16, 6.3.4.16-
   H2O + 2 ATP + CO2 + NH3 ⇌ 2 ADP + Phosphate + 3 H+ + Carbamoylphosphate  (cytosol)
   Genes: 1423819_._3_._peg_._1789